Cardiolipin Biosynthesis CL(12:0/13:0/a-15:0/i-17:0) (SMP0264100)

Organism: Mus musculus
Category: Metabolite Pathway / Metabolic

Summary:
Cardiolipin (CL) is an important component of the inner mitochondrial membrane where it constitutes about 20% of the total lipid composition. It is essential for the optimal function of numerous enzymes that are involved in mitochondrial energy metabolism (Wikipedia). Cardiolipin biosynthesis occurs mainly in the mitochondria, but there also exists an alternative synthesis route for CDP-diacylglycerol that takes place in the endoplasmic reticulum. This second route may supplement this pathway. All membrane-localized enzymes are coloured dark green in the image. First, dihydroxyacetone phosphate (or glycerone phosphate) from glycolysis is used by the cytosolic enzyme glycerol-3-phosphate dehydrogenase [NAD(+)] to synthesize sn-glycerol 3-phosphate. Second, the mitochondrial outer membrane enzyme glycerol-3-phosphate acyltransferase esterifies an acyl-group to the sn-1 position of sn-glycerol 3-phosphate to form 1-acyl-sn-glycerol 3-phosphate (lysophosphatidic acid or LPA). Third, the enzyme 1-acyl-sn-glycerol-3-phosphate acyltransferase converts LPA into phosphatidic acid (PA or 1,2-diacyl-sn-glycerol 3-phosphate) by esterifying an acyl-group to the sn-2 position of the glycerol backbone. PA is then transferred to the inner mitochondrial membrane to continue cardiolipin synthesis. Fourth, magnesium-dependent phosphatidate cytidylyltransferase catalyzes the conversion of PA into CDP-diacylglycerol. Fifth, CDP-diacylglycerol--glycerol-3-phosphate 3-phosphatidyltransferase synthesizes phosphatidylglycerophosphate (PGP). Sixth, phosphatidylglycerophosphatase and protein-tyrosine phosphatase dephosphorylates PGP to form phosphatidylglycerol (PG). Last, cardiolipin synthase catalyzes the synthesis of cardiolipin by transferring a phosphatidyl group from a second CDP-diacylglycerol to PG. It requires a divalent metal cation cofactor.

Reactions among these elements:
1. Dihydroxyacetone phosphate + NADH => Glycerol 3-phosphate + NAD; catalysed by Glycerol-3-phosphate dehydrogenase [NAD(+)], cytoplasmic (Gpd1)
2. Lauroyl-CoA + Glycerol 3-phosphate => Coenzyme A + LysoPA(12:0/0:0); catalysed by Glycerol-3-phosphate acyltransferase (Gpam), glycerol-3-phosphate acyltransferase

Proteins:
Glycerol-3-phosphate dehydrogenase [NAD(+)], cytoplasmic (Gpd1, P13707); Glycerol-3-phosphate dehydrogenase [NAD(+)], cytoplasmic (Gpd1, Q5DTS5); 1-Acyl-sn-glycerol-3-phosphate acyltransferase epsilon (Agpat5, Q9D1E8); 1-acyl-sn-glycerol-3-phosphate acyltransferase epsilon (Agpat5, Q8CGN6); Phosphatidate cytidylyltransferase 2 (Cds2, Q99L43); Phosphatidate cytidylyltransferase 2 (Cds2, Q6NSU1); CDP-diacylglycerol--glycerol-3-phosphate 3-phosphatidyltransferase, mitochondrial (Pgs1, Q8BHF7); CDP-diacylglycerol--glycerol-3-phosphate 3-phosphatidyltransferase, mitochondrial (Pgs1, Q8R4R7); Phosphatidylglycerophosphatase and protein-tyrosine phosphatase 1 (Ptpmt1, Q66GT5); Phosphatidylglycerophosphatase and protein-tyrosine phosphatase 1 (Ptpmt1, Q9D622); Glycerol-3-phosphate acyltransferase; Cardiolipin synthase

Genes in the diagram:
Gpam, Crls1

Metabolites:
CDP-DG(a-15:0/i-17:0); Coenzyme A; Cytidine monophosphate; Cytidine triphosphate; Dihydroxyacetone phosphate; Glycerol 3-phosphate; Hydrogen Ion; Lauroyl-CoA; LysoPA(12:0/0:0); NAD; NADH; PG(16:0/16:0); Phosphate; Pyrophosphate; Tridecanoyl-CoA; Water

References:
PMID 3027100, PMID 3755721, PMID 3015943, PMID 1721057, PMID 16682971, PMID 16141072